Histidine Metabolism in Mus musculus
Subsystem of RAW264_7_withacetate_lactate (mabouelkheirdepauw/modelwithlactateandacetate), a genome-scale metabolic model of Mus musculus. It holds 4 reactions and 3 genes.

1. HISD
   L-Histidine => Ammonium + Urocanate  (cytoplasm)
   Genes: Hal

2. Urocanase (URCN), EC 4.2.1.49
   H2O + Urocanate => 4-Imidazolone-5-propanoate  (cytoplasm)
   Genes: Uroc1

3. Imidazolonepropionase (IZPN), EC 3.5.2, 3.5.2.7
   4-Imidazolone-5-propanoate + H2O => N-Formimidoyl-L-glutamate + H+  (cytoplasm)

4. Formimidoyltransferase cyclodeaminase (GluForTx), EC 2.1.2.5, 4.3.1.4
   N-Formimidoyl-L-glutamate + H+ + 5;6;7;8-Tetrahydrofolate => 5-Formiminotetrahydrofolate + L-Glutamate  (cytoplasm)
   Genes: (Ftcd) or (Ftcd)

Genes: Ftcd, Hal, Uroc1